estradiol biosynthesis I (via estrone) in an organism or community that the file does not name
Subsystem of GCF_000154205.1_ASM15420v1_genomic (zimmmermann-kogadeeva-group/GEMsembler), a genome-scale metabolic model of an organism or community that the file does not name. It holds 6 reactions and 1 gene.

- NAD + Estradiol ⇌ H+ + NADH + Estrone in the cytosol. Estradiol-17beta:NAD+ 17-oxidoreductase (EC 1.1.1.62), encoded by NZ_DS362244.1_145276_146025.
- NADP + Estradiol ⇌ H+ + NADPH + Estrone in the cytosol. Estradiol-17beta:NADP+ 17-oxidoreductase (EC 1.1.1.62), encoded by NZ_DS362244.1_145276_146025.
- NAD + Estriol ⇌ H+ + NADH + 16alpha-Hydroxyestrone in the cytosol. Estriol:NAD+ 17-oxidoreductase (EC 1.1.1.62), encoded by NZ_DS362244.1_145276_146025.
- NADP + Estriol ⇌ H+ + NADPH + 16alpha-Hydroxyestrone in the cytosol. Estriol:NADP+ 17-oxidoreductase (EC 1.1.1.62), encoded by NZ_DS362244.1_145276_146025.
- NAD + 11beta-Hydroxytestosterone ⇌ H+ + NADH + 4-Androsten-11beta-ol-3,17-dione in the cytosol. 11beta,17beta-dihydroxy-4-androsten-3-one:NAD+ 17-oxidoreductase (EC 1.1.1.62), encoded by NZ_DS362244.1_145276_146025.
- NADP + 11beta-Hydroxytestosterone ⇌ H+ + NADPH + 4-Androsten-11beta-ol-3,17-dione in the cytosol. 11beta,17beta-dihydroxy-4-androsten-3-one:NADP+ 17-oxidoreductase (EC 1.1.1.62), encoded by NZ_DS362244.1_145276_146025.